A KEGG organism pathway
Organism: Spiroplasma poulsonii (Prokaryotes > Bacteria > Mycoplasmatota > Spiroplasma)
Projected from a reference pathway through KEGG orthologs, so not all of it need apply to this organism.
Only part of this genome's gene assignments is listed here.

Reaction sequence 1:
1. Acetyl-CoA <=> Acetyl phosphate. Acetyl-CoA + Orthophosphate <=> CoA + Acetyl phosphate (R00230, EC 2.3.1.8). Catalysed by phosphate acetyltransferase: pta (MNU24_03015).
2. Acetyl phosphate <=> Acetate. ATP + Acetate <=> ADP + Acetyl phosphate (R00315, EC 2.7.2.1). Catalysed by acetate kinase: MNU24_03010.

Reaction sequence 2 (genes listed for only part of it):
1. CO2 + D-Ribulose 1,5-bisphosphate <=> 3-Phospho-D-glycerate. Reaction R00024.
2. 3-Phospho-D-glycerate <=> 3-Phospho-D-glyceroyl phosphate. ATP + 3-Phospho-D-glycerate <=> ADP + 3-Phospho-D-glyceroyl phosphate (R01512, EC 2.7.2.3). Catalysed by phosphoglycerate kinase: MNU24_05950.
3. 3-Phospho-D-glyceroyl phosphate <=> D-Glyceraldehyde 3-phosphate. D-Glyceraldehyde 3-phosphate + Orthophosphate + NAD+ <=> 3-Phospho-D-glyceroyl phosphate + NADH + H+ (R01061, EC 1.2.1.12). Catalysed by glyceraldehyde 3-phosphate dehydrogenase (phosphorylating): gap (MNU24_06095).
4. D-Glyceraldehyde 3-phosphate <=> Glycerone phosphate (R01015, EC 5.3.1.1). Catalysed by triosephosphate isomerase (TIM): tpiA (MNU24_05995).
5. D-Glyceraldehyde 3-phosphate + Glycerone phosphate <=> D-Fructose 1,6-bisphosphate. D-Fructose 1,6-bisphosphate <=> Glycerone phosphate + D-Glyceraldehyde 3-phosphate (R01068, EC 4.1.2.13). Catalysed by fructose-bisphosphate aldolase, class II: fba (MNU24_05265).
6. D-Fructose 1,6-bisphosphate <=> D-Fructose 6-phosphate. Reaction R00762.
7. D-Fructose 6-phosphate + D-Glyceraldehyde 3-phosphate <=> D-Erythrose 4-phosphate + D-Xylulose 5-phosphate (R01067, EC 2.2.1.1). Catalysed by transketolase: tkt (MNU24_01430), tkt (MNU24_01580).
8. D-Erythrose 4-phosphate + Glycerone phosphate <=> Sedoheptulose 1,7-bisphosphate. Sedoheptulose 1,7-bisphosphate <=> Glycerone phosphate + D-Erythrose 4-phosphate (R01829, EC 4.1.2.13). Catalysed by fructose-bisphosphate aldolase, class II: fba.
9. From the product of step 7: D-Erythrose 4-phosphate + D-Fructose 6-phosphate <=> Sedoheptulose 7-phosphate + D-Glyceraldehyde 3-phosphate. Reaction R08575.
10. From the product of step 8: Sedoheptulose 1,7-bisphosphate <=> Sedoheptulose 7-phosphate. Reaction R01845.
11. Sedoheptulose 7-phosphate + D-Glyceraldehyde 3-phosphate <=> D-Ribose 5-phosphate + D-Xylulose 5-phosphate (R01641, EC 2.2.1.1). Catalysed by transketolase: tkt.
12. D-Ribose 5-phosphate <=> D-Ribulose 5-phosphate (R01056, EC 5.3.1.6). Catalysed by ribose 5-phosphate isomerase B: rpiB (MNU24_05855).
13. From the product of step 11: D-Xylulose 5-phosphate <=> D-Ribulose 5-phosphate. D-Ribulose 5-phosphate <=> D-Xylulose 5-phosphate (R01529, EC 5.1.3.1). Catalysed by ribulose-phosphate 3-epimerase: MNU24_01065, rpe (MNU24_03170).
14. D-Ribulose 5-phosphate <=> D-Ribulose 1,5-bisphosphate. Reaction R01523.

Further reactions:
2-Phospho-D-glycerate <=> Phosphoenolpyruvate. 2-Phospho-D-glycerate <=> Phosphoenolpyruvate + H2O (R00658, EC 4.2.1.11). Catalysed by enolase 1/2/3: eno (MNU24_02805).
Formate + Tetrahydrofolate <=> 10-Formyltetrahydrofolate. Tetrahydrofolate + Formate + ATP <=> ADP + Orthophosphate + 10-Formyltetrahydrofolate (R00943, EC 6.3.4.3). Catalysed by formate--tetrahydrofolate ligase: MNU24_00090.
10-Formyltetrahydrofolate <=> 5,10-Methenyltetrahydrofolate. 5,10-Methenyltetrahydrofolate + H2O <=> 10-Formyltetrahydrofolate + H+ (R01655, EC 3.5.4.9). Catalysed by methylenetetrahydrofolate dehydrogenase (NADP+) / methenyltetrahydrofolate cyclohydrolase: MNU24_00080.
5,10-Methenyltetrahydrofolate <=> 5,10-Methylenetetrahydrofolate. 5,10-Methylenetetrahydrofolate + NADP+ <=> 5,10-Methenyltetrahydrofolate + NADPH (R01220, EC 1.5.1.5). Catalysed by methylenetetrahydrofolate dehydrogenase (NADP+) / methenyltetrahydrofolate cyclohydrolase: MNU24_00080.
Ascorbate <=> L-Ascorbate 6-phosphate. Protein N(pi)-phospho-L-histidine + Ascorbate <=> Protein histidine + L-Ascorbate 6-phosphate (R07671, EC 2.7.1.194). Catalysed by ascorbate PTS system EIIB component: MNU24_01070.
2-Dehydro-3-deoxy-6-phospho-D-gluconate <=> Pyruvate + D-Glyceraldehyde 3-phosphate. 2-Dehydro-3-deoxy-6-phospho-D-gluconate <=> D-Glyceraldehyde 3-phosphate + Pyruvate (R05605, EC 4.1.2.14). Catalysed by 2-dehydro-3-deoxyphosphogluconate aldolase / (4S)-4-hydroxy-2-oxoglutarate aldolase: MNU24_01575.
D-Fructose 6-phosphate <=> D-Fructose 1,6-bisphosphate. ATP + D-Fructose 6-phosphate <=> ADP + D-Fructose 1,6-bisphosphate (R00756, EC 2.7.1.11). Catalysed by 6-phosphofructokinase 1: pfkA (MNU24_01900).
Pyruvate <=> Phosphoenolpyruvate. ATP + Pyruvate <=> ADP + Phosphoenolpyruvate (R00200, EC 2.7.1.40). Catalysed by pyruvate kinase: pyk (MNU24_01895).
Pyruvate <=> Acetyl-CoA. Pyruvate + CoA + NAD+ <=> Acetyl-CoA + CO2 + NADH + H+ (R00209, EC 1.2.1.104). Catalysed by pyruvate dehydrogenase E1 component subunit alpha: pdhA (MNU24_06745); pyruvate dehydrogenase E1 component subunit beta: MNU24_06750; dihydrolipoyl dehydrogenase: lpdA (MNU24_06760); pyruvate dehydrogenase E2 component (dihydrolipoyllysine-residue acetyltransferase): MNU24_06755.
2-Oxoglutarate <=> Succinyl-CoA. 2-Oxoglutarate + CoA + NAD+ <=> Succinyl-CoA + CO2 + NADH + H+ (R08549, EC 1.2.1.105). Catalysed by dihydrolipoyl dehydrogenase: lpdA.
D-Glyceraldehyde 3-phosphate <=> 3-Phospho-D-glycerate. D-Glyceraldehyde 3-phosphate + NADP+ + H2O <=> 3-Phospho-D-glycerate + NADPH + H+ (R01058, EC 1.2.1.9). Catalysed by glyceraldehyde-3-phosphate dehydrogenase (NADP+): MNU24_02670.
D-Ribose 5-phosphate <=> 5-Phospho-alpha-D-ribose 1-diphosphate. ATP + D-Ribose 5-phosphate <=> AMP + 5-Phospho-alpha-D-ribose 1-diphosphate (R01049, EC 2.7.6.1). Catalysed by ribose-phosphate pyrophosphokinase: MNU24_05875.
2-Phospho-D-glycerate <=> 3-Phospho-D-glycerate (R01518, EC 5.4.2.12). Catalysed by 2,3-bisphosphoglycerate-independent phosphoglycerate mutase: gpmI (MNU24_03520).
3'-Phosphoadenylyl sulfate <=> Adenylyl sulfate. 3'-Phosphoadenylyl sulfate + H2O <=> Adenylyl sulfate + Orthophosphate (R00508, EC 3.1.3.7). Catalysed by bifunctional oligoribonuclease and PAP phosphatase NrnA: MNU24_04430.
Carbamoyl phosphate <=> Ammonia + CO2. ATP + Ammonia + HCO3- <=> ADP + Carbamoyl phosphate + H2O (R00150, EC 2.7.2.2). Catalysed by carbamate kinase: arcC (MNU24_06275).
D-Fructose 1-phosphate <=> Glycerone phosphate. D-Fructose 1-phosphate <=> Glycerone phosphate + D-Glyceraldehyde (R02568, EC 4.1.2.13). Catalysed by fructose-bisphosphate aldolase, class II: fba.
D-Glucose 1-phosphate <=> alpha-D-Glucose 6-phosphate (R00959, EC 5.4.2.2). Catalysed by phosphoglucomutase: MNU24_06720.
(S)-Lactate <=> Pyruvate. (S)-Lactate + NAD+ <=> Pyruvate + NADH + H+ (R00703, EC 1.1.1.27). Catalysed by L-lactate dehydrogenase: MNU24_02510.
N-Succinyl-LL-2,6-diaminoheptanedioate <=> LL-2,6-Diaminoheptanedioate. N-Succinyl-LL-2,6-diaminoheptanedioate + H2O <=> Succinate + LL-2,6-Diaminoheptanedioate (R02734, EC 3.5.1.18). Catalysed by succinyl-diaminopimelate desuccinylase: MNU24_03415.
D-Fructose <=> D-Fructose 1-phosphate. Protein N(pi)-phospho-L-histidine + D-Fructose <=> Protein histidine + D-Fructose 1-phosphate (R03232, EC 2.7.1.202). Catalysed by fructose PTS system EIIBC or EIIC component: MNU24_05565.
D-Allose 6-phosphate <=> D-Allulose 6-phosphate (R09030, EC 5.3.1.6). Catalysed by ribose 5-phosphate isomerase B: rpiB.

Name of this pathway: Microbial metabolism in diverse environments - Spiroplasma poulsonii
KEGG pathway spou01120
Class: Pathway map

Modules complete in this genome:
Phosphate acetyltransferase-acetate kinase pathway, acetyl-CoA => acetate (M00579)
